One subsystem of KBase model GCF_001698145.1, a genome-scale metabolic model of Leuconostoc lactis: 13 reactions and 10 genes.
The model file names no subsystems; reactions are grouped by the subsystem or pathway that their identifiers have in BiGG, VMH, KEGG or MetaCyc, so a group may be only a fragment of its pathway.

1. chorismate:L-glutamine aminotransferase, EC 2.6.1.85
   L-Glutamine + Chorismate <=> L-Glutamate + ADC  (cytosol)
   Genes: BCR17_RS00200 or BCR17_RS07630 or BCR17_RS00195
   KEGG R01716

2. 7,8-dihydropteroate:L-glutamate ligase (ADP-forming), EC 6.3.2.12, 6.3.2.17
   ATP + L-Glutamate + Dihydropteroate => ADP + Phosphate + H+ + Dihydrofolate  (cytosol)
   Genes: BCR17_RS02320 and BCR17_RS07665 and BCR17_RS07360
   KEGG R02237

3. Tetrahydrofolate:L-glutamate gamma-ligase (ADP-forming), EC 6.3.2.17
   ATP + L-Glutamate + Tetrahydrofolate => ADP + Phosphate + H+ + THF-L-glutamate  (cytosol)
   Genes: BCR17_RS02320 and BCR17_RS07665 and BCR17_RS07360
   KEGG R00942

4. 4-amino-4-deoxychorismate pyruvate-lyase, EC 4.1.3.38
   ADC => Pyruvate + H+ + ABEE  (cytosol)
   Genes: BCR17_RS00195
   KEGG R05553

5. 2-amino-4-hydroxy-6-hydroxymethyl-7,8-dihydropteridine-diphosphate:4-aminobenzoate 2-amino-4-hydroxydihydropteridine-6-methenyltransferase, EC 2.5.1.15
   ABEE + 2-Amino-4-hydroxy-6-hydroxymethyl-7-8-dihydropteridinediphosphate => PPi + H+ + Dihydropteroate  (cytosol)
   Genes: BCR17_RS07675
   KEGG R03067

6. 2-amino-4-hydroxy-6-hydroxymethyl-7,8-dihydropteridine:4-aminobenzoate 2-amino-4-hydroxydihydropteridine-6-methenyltransferase, EC 2.5.1.15
   ABEE + 6-hydroxymethyl dihydropterin <=> H2O + Dihydropteroate  (cytosol)
   Genes: BCR17_RS07675
   KEGG R03066

7. GTP 8,9-hydrolase, EC 3.5.4.16
   H2O + GTP => Formamidopyrimidine nucleoside triphosphate  (cytosol)
   Genes: BCR17_RS07660
   KEGG R00428

8. formamidopyrimidine nucleoside triphosphate amidohydrolase, EC 3.5.4.16
   H2O + Formamidopyrimidine nucleoside triphosphate <=> Formate + H+ + 2,5-Diaminopyrimidine nucleoside triphosphate  (cytosol)
   Genes: BCR17_RS07660
   KEGG R05046

9. 2,5-Diaminopyrimidine nucleoside triphosphate mutase, EC 3.5.4.16
   2,5-Diaminopyrimidine nucleoside triphosphate <=> 2,5-Diamino-6-(5'-triphosphoryl-3',4'-trihydroxy-2'-oxopentyl)- amino-4-oxopyrimidine  (cytosol)
   Genes: BCR17_RS07660
   KEGG R05048

10. 2-Amino-4-hydroxy-6-(erythro-1,2,3-trihydroxypropyl) dihydropteridine triphosphate hydrolase, EC 3.5.4.16
   2,5-Diamino-6-(5'-triphosphoryl-3',4'-trihydroxy-2'-oxopentyl)- amino-4-oxopyrimidine => H2O + 7,8-Dihydroneopterin 3'-triphosphate  (cytosol)
   Genes: BCR17_RS07660
   KEGG R04639

11. 2-Amino-4-hydroxy-6-(erythro-1,2,3-trihydroxypropyl) dihydropteridine triphosphate phosphohydrolase (alkaline optimum), EC 3.1.3.1
   3 H2O + 7,8-Dihydroneopterin 3'-triphosphate => 3 Phosphate + 3 H+ + Dihydroneopterin  (cytosol)
   KEGG R04620

12. 2-amino-4-hydroxy-6-(D-erythro-1,2,3-trihydroxypropyl)-7,8-dihydropteridine glycolaldehyde-lyase, EC 4.1.2.25
   Dihydroneopterin <=> Glycolaldehyde + 6-hydroxymethyl dihydropterin  (cytosol)
   Genes: BCR17_RS07650
   KEGG R03504

13. ATP:2-amino-4-hydroxy-6-hydroxymethyl-7,8-dihydropteridine 6'-pyrophosphotransferase, EC 2.7.6.3
   ATP + 6-hydroxymethyl dihydropterin <=> AMP + H+ + 2-Amino-4-hydroxy-6-hydroxymethyl-7-8-dihydropteridinediphosphate  (cytosol)
   Genes: BCR17_RS07655
   KEGG R03503

Genes: BCR17_RS07675, BCR17_RS07650, BCR17_RS07660, BCR17_RS07655, BCR17_RS00195, BCR17_RS00200, BCR17_RS07630, BCR17_RS02320, BCR17_RS07665, BCR17_RS07360

Subsystem: Folate biosynthesis